AGORA 1.03 Eggerthella sp. 1_3_56FAA: Purine synthesis
Organism: Eggerthella sp. 1_3_56FAA
11 reactions and 11 genes.

1. adenylsuccinate lyase (ADSL1r), EC 4.3.2.2
   N6-(1,2-Dicarboxyethyl)-AMP <=> AMP + Fumarate  (cytosol)
   Genes: 665943.3.peg.1563

2. adenylosuccinate lyase (ADSL2r), EC 4.3.2.2
   (S)-2-[5-Amino-1-(5-phospho-D-ribosyl)imidazole-4-carboxamido]succinate <=> 5-Amino-1-(5-Phospho-D-ribosyl)imidazole-4-carboxamide + Fumarate  (cytosol)
   Genes: 665943.3.peg.1563

3. Phosphoribosylaminoimidazolecarboxamide Formyltransferase (AICART), EC 2.1.2.3
   10-Formyltetrahydrofolate + 5-Amino-1-(5-Phospho-D-ribosyl)imidazole-4-carboxamide <=> 5-Formamido-1-(5-phospho-D-ribosyl)imidazole-4-carboxamide + 5,6,7,8-Tetrahydrofolate  (cytosol)
   Genes: 665943.3.peg.2579

4. IMP Cyclohydrolase (IMPC), EC 2.1.2.3, 3.5.4.10
   Water + IMP <=> 5-Formamido-1-(5-phospho-D-ribosyl)imidazole-4-carboxamide  (cytosol)
   Genes: 665943.3.peg.2579

5. Glutamine Phosphoribosyldiphosphate Amidotransferase (GLUPRT), EC 2.4.2.14
   L-glutamine + Water + 5-Phospho-alpha-D-ribose 1-diphosphate => L-glutamate(1-) + Diphosphate + 5-Phospho-beta-D-ribosylamine  (cytosol)
   Genes: 665943.3.peg.1032 or 665943.3.peg.2584 or 665943.3.peg.876

6. phosphoribosylglycinamide synthetase (PRAGS)
   ATP + Glycine + 5-Phospho-beta-D-ribosylamine => ADP + N1-(5-Phospho-D-ribosyl)glycinamide + proton + hydrogenphosphate  (cytosol)
   Genes: 665943.3.peg.1348

7. phosphoribosylglycinamide formyltransferase, irreversible (GARFTi)
   10-Formyltetrahydrofolate + N1-(5-Phospho-D-ribosyl)glycinamide => N2-Formyl-N1-(5-phospho-D-ribosyl)glycinamide + proton + 5,6,7,8-Tetrahydrofolate  (cytosol)
   Genes: 665943.3.peg.2582

8. Phosphoribosylformylglycinamidine Synthase (PRFGS), EC 6.3.5.3
   ATP + N2-Formyl-N1-(5-phospho-D-ribosyl)glycinamide + L-glutamine + Water => ADP + 2-(Formamido)-N1-(5-phospho-D-ribosyl)acetamidine + L-glutamate(1-) + proton + hydrogenphosphate  (cytosol)
   Genes: 665943.3.peg.1570

9. phosphoribosylaminoimidazole synthase (PRAIS), EC 6.3.3.1
   ATP + 2-(Formamido)-N1-(5-phospho-D-ribosyl)acetamidine => ADP + 5-amino-1-(5-phospho-D-ribosyl)imidazole + 2 proton + hydrogenphosphate  (cytosol)
   Genes: 665943.3.peg.2583

10. Phosphoribosylaminoimidazole carboxylase (AIRC4)
   5-amino-1-(5-phospho-D-ribosyl)imidazole + ATP + Bicarbonate => 5-amino-1-(5-phospho-D-ribosyl)imidazole-4-carboxylate + ADP + proton + hydrogenphosphate  (cytosol)
   Genes: 665943.3.peg.1366

11. phosphoribosylaminoimidazolesuccinocarboxamide synthase (PRASCSi), EC 6.3.2.6
   5-amino-1-(5-phospho-D-ribosyl)imidazole-4-carboxylate + L-aspartate(1-) + ATP => (S)-2-[5-Amino-1-(5-phospho-D-ribosyl)imidazole-4-carboxamido]succinate + ADP + proton + hydrogenphosphate  (cytosol)
   Genes: 665943.3.peg.1568

Genes: 665943.3.peg.1563, 665943.3.peg.2579, 665943.3.peg.1366, 665943.3.peg.2582, 665943.3.peg.1032, 665943.3.peg.2584, 665943.3.peg.876, 665943.3.peg.1348, 665943.3.peg.2583, 665943.3.peg.1568, 665943.3.peg.1570